Lysine biosynthesis in Lactobacillus sp. UMNPBX9
Subsystem of Lactobacillus sp. UMNPBX9 (Tjmoutinho/Lactobacillus), a genome-scale metabolic model of Lactobacillus sp. UMNPBX9. It holds 7 reactions and 4 genes.
The model file names no subsystems; reactions are grouped by the subsystem or pathway that their identifiers have in BiGG, VMH, KEGG or MetaCyc, so a group may be only a fragment of its pathway.

1. N6-Acetyl-LL-2,6-diaminoheptanedioate amidohydrolase, EC 3.5.1.47
   H2O + N-acetyl-LL-2,6-diaminopimelate <=> Acetate + LL-2,6-Diaminopimelate  (cytosol)
   Genes: 2042038_._3_._peg_._102

2. LL-2,6-Diaminoheptanedioate 2-epimerase, EC 5.1.1.7
   LL-2,6-Diaminopimelate <=> meso-2,6-Diaminopimelate  (cytosol)
   Genes: 2042038_._3_._peg_._1857

3. meso-2,6-diaminoheptanedioate carboxy-lyase (L-lysine-forming), EC 4.1.1.20
   H+ + meso-2,6-Diaminopimelate <=> CO2 + L-Lysine  (cytosol)
   Genes: 2042038_._3_._peg_._2101

4. UDP-N-acetylmuramoyl-L-alanyl-D-glutamate:(L)-meso-2,6-diaminoheptanedioate gamma-ligase (ADP-forming), EC 6.3.2.13
   ATP + meso-2,6-Diaminopimelate + UDP-N-acetylmuramoyl-L-alanyl-D-glutamate => ADP + Phosphate + H+ + UDP-N-acetylmuramoyl-L-alanyl-D-gamma-glutamyl-meso-2-6-diaminopimelate  (cytosol)

5. UDP-N-acetylmuramoyl-L-alanyl-D-glutamyl-meso-2,6-diaminoheptanedioate:D-alanyl-D-alanine ligase(ADP-forming), EC 6.3.2.10, 6.3.2.15
   ATP + Ala-Ala + UDP-N-acetylmuramoyl-L-alanyl-D-gamma-glutamyl-meso-2-6-diaminopimelate => ADP + Phosphate + H+ + UDP-N-acetylmuramoyl-L-alanyl-D-glutamyl-6-carboxy-L-lysyl-D-alanyl- D-alanine  (cytosol)

6. rxn03012, EC 3.5.99.-
   L-2-Amino-6-oxopimelate => H2O + H+ + tetrahydrodipicolinate  (cytosol)

7. Acetyl-CoA:L-2,3,4,5-tetrahydrodipicolinate N2-acetyltransferase, EC 2.3.1.89
   H2O + Acetyl-CoA + tetrahydrodipicolinate <=> CoA + L-2-Acetamido-6-oxopimelate  (cytosol)
   Genes: 2042038_._3_._peg_._101